Drug metabolism in Bacteroides ovatus SD CC 2a (part 2 of 2)
Subsystem of AGORA2 Bacteroides ovatus SD CC 2a, a genome-scale metabolic model of Bacteroides ovatus SD CC 2a, version 2.01. It holds 357 reactions and 6 genes.

- M1 Glucuronide + H2O -> D-glucuronate + Gemfibrozil M1 (4-Ring Hydroxylated Metabolite) + H+ in the cytosol. M1 Glucuronide beta-glucuronidase, encoded by 702444.3.4680_56.peg.
- M1 Glucuronide + H2O -> D-glucuronate + Gemfibrozil M1 (4-Ring Hydroxylated Metabolite) + H+ in the periplasm. M1 Glucuronide beta-glucuronidase  extracellular, periplasmatic, no gene assigned.
- glucuronide-thiomethyl-acetaminophen conjugate + H2O -> D-glucuronate + thiomethyl-conjugate-acetaminophen in the cytosol. glucuronide-thiomethyl-acetaminophen conjugate beta-glucuronidase, encoded by 702444.3.4680_56.peg.
- glucuronide-thiomethyl-acetaminophen conjugate + H2O -> D-glucuronate + thiomethyl-conjugate-acetaminophen in the periplasm. glucuronide-thiomethyl-acetaminophen conjugate beta-glucuronidase  extracellular, periplasmatic, no gene assigned.
- ATP [cytosol] + H2O [cytosol] + potassium [periplasm] -> ADP [cytosol] + H+ [periplasm] + potassium [cytosol] + phosphate [cytosol]. H+/K+ Gastric/Non-Gastric P-ATPase And ABC ATPase, periplasmatic (EC 3.6.3.10, 3.6.3.12), no gene assigned.
- H2O + Hesperetin 3,7-Diglucuronide -> D-glucuronate + Hesperetin 7-O-Glucuronide (Aglycone Of Hesperidin) in the cytosol. Hesperetin 3 7-Diglucuronide beta-glucuronidase, encoded by 702444.3.4680_56.peg.
- H2O + Hesperetin 7-O-Glucuronide (Aglycone Of Hesperidin) -> D-glucuronate + Hesperetin in the cytosol. Hesperetin 7-O-Glucuronide (Aglycone Of Hesperidin) beta-glucuronidase, encoded by 702444.3.4680_56.peg.
- H2O + Hesperetin 3,7-Diglucuronide -> D-glucuronate + Hesperetin 3-O-Glucuronide (Aglycone Of Hesperidin) in the cytosol. Hesperetin 3 7-Diglucuronide beta-glucuronidase, encoded by 702444.3.4680_56.peg.
- H2O + Hesperetin 3-O-Glucuronide (Aglycone Of Hesperidin) -> D-glucuronate + Hesperetin in the cytosol. Hesperetin 3-O-Glucuronide (Aglycone Of Hesperidin) beta-glucuronidase, encoded by 702444.3.4680_56.peg.
- H2O + Hesperetin 3,7-Diglucuronide -> D-glucuronate + Hesperetin 3-O-Glucuronide (Aglycone Of Hesperidin) in the periplasm. Hesperetin 3 7-Diglucuronide beta-glucuronidase  extracellular, periplasmatic, no gene assigned.
- H2O + Hesperetin 3-O-Glucuronide (Aglycone Of Hesperidin) -> D-glucuronate + Hesperetin in the periplasm. Hesperetin 3-O-Glucuronide (Aglycone Of Hesperidin) beta-glucuronidase  extracellular, periplasmatic, no gene assigned.
- H2O + Hesperetin 3,7-Diglucuronide -> D-glucuronate + Hesperetin 7-O-Glucuronide (Aglycone Of Hesperidin) in the periplasm. Hesperetin 3 7-Diglucuronide beta-glucuronidase  extracellular, periplasmatic, no gene assigned.
- H2O + Hesperetin 7-O-Glucuronide (Aglycone Of Hesperidin) -> D-glucuronate + Hesperetin in the periplasm. Hesperetin 7-O-Glucuronide (Aglycone Of Hesperidin) beta-glucuronidase  extracellular, periplasmatic, no gene assigned.
- H2O + Hesperetin 3-O-Glucuronide 7-Sulfate -> D-glucuronate + H+ + Hesperetin 7-O-Sulfate in the cytosol. Hesperetin 3-O-Glucuronide 7-Sulfate beta-glucuronidase, encoded by 702444.3.4680_56.peg.
- H2O + Hesperetin 3-O-Glucuronide 7-Sulfate -> D-glucuronate + H+ + Hesperetin 7-O-Sulfate in the periplasm. Hesperetin 3-O-Glucuronide 7-Sulfate beta-glucuronidase  extracellular, periplasmatic, no gene assigned.
- H2O + Hesperetin 7-O-Glucuronide 3-Sulfate -> D-glucuronate + H+ + Hesperetin 3-O-Sulfate in the cytosol. Hesperetin 7-O-Glucuronide 3-Sulfate beta-glucuronidase, encoded by 702444.3.4680_56.peg.
- H2O + Hesperetin 7-O-Glucuronide 3-Sulfate -> D-glucuronate + H+ + Hesperetin 3-O-Sulfate in the periplasm. Hesperetin 7-O-Glucuronide 3-Sulfate beta-glucuronidase  extracellular, periplasmatic, no gene assigned.
- H2O + ibuprofen acyl glucuronide -> D-glucuronate + H+ + ibuprofen-S in the cytosol. ibuprofen acyl glucuronide beta-glucuronidase, encoded by 702444.3.4680_56.peg.
- H2O + ibuprofen acyl glucuronide -> D-glucuronate + H+ + ibuprofen-S in the periplasm. ibuprofen acyl glucuronide beta-glucuronidase  extracellular, periplasmatic, no gene assigned.
- H2O + Indomethacin Glucuronide -> D-glucuronate + H+ + Indomethacin in the cytosol. Indomethacin Glucuronide beta-glucuronidase, encoded by 702444.3.4680_56.peg.
- H2O + Indomethacin Glucuronide -> D-glucuronate + H+ + Indomethacin in the periplasm. Indomethacin Glucuronide beta-glucuronidase  extracellular, periplasmatic, no gene assigned.
- H2O + Indanyl Glucuronide M1 -> D-glucuronate + H+ + Indinavir in the cytosol. Indanyl Glucuronide M1 beta-glucuronidase, encoded by 702444.3.4680_56.peg.
- H2O + Indanyl Glucuronide M1 -> D-glucuronate + H+ + Indinavir in the periplasm. Indanyl Glucuronide M1 beta-glucuronidase  extracellular, periplasmatic, no gene assigned.
- H2O + Isosorbide 5-Mononitrate 2-Beta-D-Glucuronide -> D-glucuronate + Isosorbide 5-Mononitrate in the cytosol. Isosorbide 5-Mononitrate 2-Beta-D-Glucuronide beta-glucuronidase, encoded by 702444.3.4680_56.peg.
- H2O + Isosorbide 5-Mononitrate 2-Beta-D-Glucuronide -> D-glucuronate + Isosorbide 5-Mononitrate in the periplasm. Isosorbide 5-Mononitrate 2-Beta-D-Glucuronide beta-glucuronidase  extracellular, periplasmatic, no gene assigned.
- 2 H2O + Kestose (2 fru, 1 glc inulin-type fructo-oligosaccharide) -> 2 D-Fructose + D-glucose in the periplasm. Beta-2-1 fructan degradation, extracellular, periplasmatic, no gene assigned.
- 4 H2O + Kestopentaose (4 fru, 1 glc inulin-type fructo-oligosaccharide) -> 4 D-Fructose + D-glucose in the periplasm. Beta-2-1 fructan degradation, extracellular, periplasmatic, no gene assigned.
- 3 H2O + Kestotetraose (3 fru, 1 glc inulin-type fructo-oligosaccharide) -> 3 D-Fructose + D-glucose in the periplasm. Beta-2-1 fructan degradation, extracellular, periplasmatic, no gene assigned.
- H2O + Ketoprofen Glucuronide -> D-glucuronate + H+ + Ketoprofen (2-(3-Benzoylphenyl)Propionic Acid) in the cytosol. Ketoprofen Glucuronide beta-glucuronidase, encoded by 702444.3.4680_56.peg.
- H2O + Ketoprofen Glucuronide -> D-glucuronate + H+ + Ketoprofen (2-(3-Benzoylphenyl)Propionic Acid) in the periplasm. Ketoprofen Glucuronide beta-glucuronidase  extracellular, periplasmatic, no gene assigned.
- H2O + Losartan-N1-glucuronide -> D-glucuronate + H+ + Losartan in the cytosol. Losartan-N1-glucuronide beta-glucuronidase, encoded by 702444.3.4680_56.peg.
- H2O + Losartan-N1-glucuronide -> D-glucuronate + H+ + Losartan in the periplasm. Losartan-N1-glucuronide beta-glucuronidase  extracellular, periplasmatic, no gene assigned.
- H2O + Losartan-M4 (glucuronide derivative) -> D-glucuronate + H+ + Losartan-E3174/ losartan-M6 in the cytosol. Losartan-M4 (glucuronide derivative) beta-glucuronidase, encoded by 702444.3.4680_56.peg.
- H2O + Losartan-M4 (glucuronide derivative) -> D-glucuronate + H+ + Losartan-E3174/ losartan-M6 in the periplasm. Losartan-M4 (glucuronide derivative) beta-glucuronidase  extracellular, periplasmatic, no gene assigned.
- H2O + Losartan-N2-glucuronide / Losartan-M7 -> D-glucuronate + H+ + Losartan in the cytosol. Losartan-N2-glucuronide / Losartan-M7 beta-glucuronidase, encoded by 702444.3.4680_56.peg.
- H2O + Losartan-N2-glucuronide / Losartan-M7 -> D-glucuronate + H+ + Losartan in the periplasm. Losartan-N2-glucuronide / Losartan-M7 beta-glucuronidase  extracellular, periplasmatic, no gene assigned.
- H2O + Midazolam-Glucuronide -> D-glucuronate + H+ + Midazolam in the cytosol. Midazolam-glucuronide beta-glucuronidase, encoded by 702444.3.4680_56.peg.
- H2O + Midazolam-Glucuronide -> D-glucuronate + Midazolam in the periplasm. Midazolam-glucuronide beta-glucuronidase  extracellular, periplasmatic, no gene assigned.
- H2O + Midazolam Glucuronide -> D-glucuronate + Midazolam in the cytosol. Midazolam Glucuronide beta-glucuronidase, encoded by 702444.3.4680_56.peg.
- H2O + Midazolam Glucuronide -> D-glucuronate + Midazolam in the periplasm. Midazolam Glucuronide beta-glucuronidase  extracellular, periplasmatic, no gene assigned.
- H2O + Misonidazole Glucuronide -> D-glucuronate + Misonidazole in the cytosol. Misonidazole Glucuronide beta-glucuronidase, encoded by 702444.3.4680_56.peg.
- H2O + Misonidazole Glucuronide -> D-glucuronate + Misonidazole in the periplasm. Misonidazole Glucuronide beta-glucuronidase  extracellular, periplasmatic, no gene assigned.
- H2O + Morphine 3-Glucuronide -> D-glucuronate + H+ + Morphine in the cytosol. Morphine 3-Glucuronide beta-glucuronidase, encoded by 702444.3.4680_56.peg.
- H2O + Morphine 3-Glucuronide -> D-glucuronate + H+ + Morphine in the periplasm. Morphine 3-Glucuronide beta-glucuronidase  extracellular, periplasmatic, no gene assigned.
- H2O + Morphine 6-Glucuronide -> D-glucuronate + H+ + Morphine in the cytosol. Morphine 6-Glucuronide beta-glucuronidase, encoded by 702444.3.4680_56.peg.
- H2O + Morphine 6-Glucuronide -> D-glucuronate + H+ + Morphine in the periplasm. Morphine 6-Glucuronide beta-glucuronidase  extracellular, periplasmatic, no gene assigned.
- H2O + Metronidazole Beta-D-Glucuronide -> D-glucuronate + Metronidazole in the cytosol. Metronidazole Beta-D-Glucuronide beta-glucuronidase, encoded by 702444.3.4680_56.peg.
- H2O + Metronidazole Beta-D-Glucuronide -> D-glucuronate + Metronidazole in the periplasm. Metronidazole Beta-D-Glucuronide beta-glucuronidase  extracellular, periplasmatic, no gene assigned.
- H2O + Nisoldipine (M5) Glucuronide -> D-glucuronate + H+ + Nisoldipine (M5) in the cytosol. Nisoldipine (M5) Glucuronide beta-glucuronidase, encoded by 702444.3.4680_56.peg.
- H2O + Nisoldipine (M5) Glucuronide -> D-glucuronate + H+ + Nisoldipine (M5) in the periplasm. Nisoldipine (M5) Glucuronide beta-glucuronidase  extracellular, periplasmatic, no gene assigned.
- H2O + H+ + Norverapamil Glucuronide -> D-glucuronate + Norverapamil in the cytosol. Norverapamil Glucuronide beta-glucuronidase, encoded by 702444.3.4680_56.peg.
- Norverapamil [cytosol] -> Norverapamil [periplasm]. beta-glucuronidase reaction product export Norverapamil, periplasmatic, no gene assigned.
- H2O + H+ + Norverapamil Glucuronide -> D-glucuronate + Norverapamil in the periplasm. Norverapamil Glucuronide beta-glucuronidase  extracellular, periplasmatic, no gene assigned.
- 3 H+ + 3 NADPH + Nitrazepam, Benzalin, Neozepam <-> 7-Amino Nitrozepam + 2 H2O + 3 NADP+ in the cytosol. Nitrazepam Microbiota nitroreduction, encoded by 702444.3.3523.peg or 702444.3.3592.peg.
- N-Hydroxylated Phenacetin Glucuronide + H2O -> N-Hydroxylated Phenacetin + D-glucuronate in the cytosol. N-Hydroxylated Phenacetin Glucuronide beta-glucuronidase, encoded by 702444.3.4680_56.peg.
- N-Hydroxylated Phenacetin Glucuronide + H2O -> N-Hydroxylated Phenacetin + D-glucuronate in the periplasm. N-Hydroxylated Phenacetin Glucuronide beta-glucuronidase  extracellular, periplasmatic, no gene assigned.
- H2O + O-Desmethylepigalantamine Glucuronide -> D-glucuronate + O-Desmethylepigalantamine in the cytosol. O-Desmethylepigalantamine Glucuronide beta-glucuronidase, encoded by 702444.3.4680_56.peg.
- H2O + O-Desmethylepigalantamine Glucuronide -> D-glucuronate + O-Desmethylepigalantamine in the periplasm. O-Desmethylepigalantamine Glucuronide beta-glucuronidase  extracellular, periplasmatic, no gene assigned.
- H2O + O-Desmethylgalantamine Glucuronide -> D-glucuronate + O-Desmethylgalantamine in the cytosol. O-Desmethylgalantamine Glucuronide beta-glucuronidase, encoded by 702444.3.4680_56.peg.
- H2O + O-Desmethylgalantamine Glucuronide -> D-glucuronate + O-Desmethylgalantamine in the periplasm. O-Desmethylgalantamine Glucuronide beta-glucuronidase  extracellular, periplasmatic, no gene assigned.
- H2O + Etravarine Monohydroxylated Glucuronide (M7) -> D-glucuronate + H+ + Etravarine Monohydroxylated (M1, M2, M3) in the cytosol. Etravarine Monohydroxylated Glucuronide (M7) beta-glucuronidase, encoded by 702444.3.4680_56.peg.
- H2O + Etravarine Monohydroxylated Glucuronide (M7) -> D-glucuronate + H+ + Etravarine Monohydroxylated (M1, M2, M3) in the periplasm. Etravarine Monohydroxylated Glucuronide (M7) beta-glucuronidase  extracellular, periplasmatic, no gene assigned.
- H2O + Phenobarbital O-Glucuronide -> D-glucuronate + P-Hydroxyphenobarbital in the cytosol. Phenobarbital O-Glucuronide beta-glucuronidase, encoded by 702444.3.4680_56.peg.
- H2O + Phenobarbital O-Glucuronide -> D-glucuronate + P-Hydroxyphenobarbital in the periplasm. Phenobarbital O-Glucuronide beta-glucuronidase  extracellular, periplasmatic, no gene assigned.
- H2O + 3-(3-Hydroxyphenyl)Propionate Glucuronide -> D-glucuronate + p-hydroxyphenylpropionic acid in the cytosol. 3-(3-Hydroxyphenyl)Propionate Glucuronide beta-glucuronidase, encoded by 702444.3.4680_56.peg.
- H2O + 3-(3-Hydroxyphenyl)Propionate Glucuronide -> D-glucuronate + p-hydroxyphenylpropionic acid in the periplasm. 3-(3-hydroxyphenyl)propionate glucuronide beta-glucuronidase  extracellular, periplasmatic, no gene assigned.
- H2O + Phenacetin Glucuronide -> N-Hydroxylated Phenacetin + D-glucuronate in the cytosol. Phenacetin Glucuronide beta-glucuronidase, encoded by 702444.3.4680_56.peg.
- H2O + Phenacetin Glucuronide -> N-Hydroxylated Phenacetin + D-glucuronate in the periplasm. Phenacetin Glucuronide beta-glucuronidase  extracellular, periplasmatic, no gene assigned.
- H2O + Probenecid Acyl Beta-D-Glucuronide -> D-glucuronate + H+ + Probenecid in the cytosol. Probenecid Acyl Beta-D-Glucuronide beta-glucuronidase, encoded by 702444.3.4680_56.peg.
- H2O + Probenecid Acyl Beta-D-Glucuronide -> D-glucuronate + H+ + Probenecid in the periplasm. Probenecid Acyl Beta-D-Glucuronide beta-glucuronidase  extracellular, periplasmatic, no gene assigned.
- H2O + Prontosil Glucuronide -> D-glucuronate + Prontosil in the cytosol. Prontosil Glucuronide beta-glucuronidase, encoded by 702444.3.4680_56.peg.
- H2O + Prontosil Glucuronide -> D-glucuronate + Prontosil in the periplasm. Prontosil Glucuronide beta-glucuronidase  extracellular, periplasmatic, no gene assigned.
- H2O + Propranolol Glucuronide -> D-glucuronate + Propranolol in the cytosol. Propranolol Glucuronide beta-glucuronidase, encoded by 702444.3.4680_56.peg.
- H2O + Propranolol Glucuronide -> D-glucuronate + Propranolol in the periplasm. Propranolol Glucuronide beta-glucuronidase  extracellular, periplasmatic, no gene assigned.
- H2O + Paroxetine Mii Glucuronide -> D-glucuronate + H+ + Paroxetine Mii in the cytosol. Paroxetine Mii Glucuronide beta-glucuronidase, encoded by 702444.3.4680_56.peg.
- H2O + Paroxetine Mii Glucuronide -> D-glucuronate + H+ + Paroxetine Mii in the periplasm. Paroxetine Mii Glucuronide beta-glucuronidase  extracellular, periplasmatic, no gene assigned.
- H2O + Paroxetine Mi Glucuronide -> D-glucuronate + H+ + Paroxetine Mi in the cytosol. Paroxetine Mi Glucuronide beta-glucuronidase, encoded by 702444.3.4680_56.peg.
- H2O + Paroxetine Mi Glucuronide -> D-glucuronate + H+ + Paroxetine Mi in the periplasm. Paroxetine Mi Glucuronide beta-glucuronidase  extracellular, periplasmatic, no gene assigned.
- 2 H2O + pitavastatin-glucuronide -> 2 D-glucuronate + 2 H+ + pitavastatin in the cytosol. pitavastatin-glucuronide beta-glucuronidase, encoded by 702444.3.4680_56.peg.
- 2 H2O + pitavastatin-glucuronide -> 2 D-glucuronate + 2 H+ + pitavastatin in the periplasm. pitavastatin-glucuronide beta-glucuronidase  extracellular, periplasmatic, no gene assigned.
- H2O + pravastatin glucuronide -> D-glucuronate + pravastatin in the cytosol. pravastatin glucuronide beta-glucuronidase, encoded by 702444.3.4680_56.peg.
- H2O + pravastatin glucuronide -> D-glucuronate + pravastatin in the periplasm. pravastatin glucuronide beta-glucuronidase  extracellular, periplasmatic, no gene assigned.
- 2 Brivudine + O2 + 2 phosphate -> 2 (E)-5-(2-Bromovinyl)Uracil + 2 alpha-D-Ribose 1-phosphate in the cytosol. Pyrimidine-Nucleoside Phosphorylase (Brivudine), encoded by 702444.3.4094_17.peg.
- phosphate + Sorivudine -> (E)-5-(2-Bromovinyl)Uracil + alpha-D-Ribose 1-phosphate in the cytosol. Pyrimidine-Nucleoside Phosphorylase (Sorivudine), encoded by 702444.3.4094_17.peg.
- H2O + Lactam N-Glucuronide Of R406 -> D-glucuronate + H+ + R406 in the cytosol. Lactam N-Glucuronide Of R406 beta-glucuronidase, encoded by 702444.3.4680_56.peg.
- H2O + Lactam N-Glucuronide Of R406 -> D-glucuronate + H+ + R406 in the periplasm. Lactam N-Glucuronide Of R406 beta-glucuronidase  extracellular, periplasmatic, no gene assigned.
- H2O + Glucuronide R529 -> D-glucuronate + H+ + R529 in the cytosol. Glucuronide R529 beta-glucuronidase, encoded by 702444.3.4680_56.peg.
- H2O + Glucuronide R529 -> D-glucuronate + H+ + R529 in the periplasm. Glucuronide R529 beta-glucuronidase  extracellular, periplasmatic, no gene assigned.
- H2O + regorafenib-N-ß-glucuronide -> D-glucuronate + H+ + Regorafenib in the cytosol. Regorafenib-glucuronide beta-glucuronidase, encoded by 702444.3.4680_56.peg.
- H2O + regorafenib-N-ß-glucuronide -> D-glucuronate + H+ + Regorafenib in the periplasm. Regorafenib-glucuronide beta-glucuronidase  extracellular, periplasmatic, no gene assigned.
- H2O + Repaglinide Acyl-Beta-D-Glucuronide -> D-glucuronate + H+ + Repaglinide in the cytosol. Repaglinide Acyl-Beta-D-Glucuronide beta-glucuronidase, encoded by 702444.3.4680_56.peg.
- H2O + Repaglinide Acyl-Beta-D-Glucuronide -> D-glucuronate + H+ + Repaglinide in the periplasm. Repaglinide Acyl-Beta-D-Glucuronide beta-glucuronidase  extracellular, periplasmatic, no gene assigned.
- H2O + SKF 104557 Carbamyl Glucuronide -> CO2 + D-glucuronate + H+ + SKF 104557 (N-Despropyl Ropinirole) in the cytosol. SKF 104557 Carbamyl Glucuronide beta-glucuronidase, encoded by 702444.3.4680_56.peg.
- H2O + SKF 104557 Carbamyl Glucuronide -> CO2 + D-glucuronate + H+ + SKF 104557 (N-Despropyl Ropinirole) in the periplasm. SKF 104557 Carbamyl Glucuronide beta-glucuronidase  extracellular, periplasmatic, no gene assigned.
- H2O + SKF 96990 Glucuronide -> D-glucuronate + SKF 96990 in the cytosol. SKF 96990 Glucuronide beta-glucuronidase, encoded by 702444.3.4680_56.peg.
- H2O + SKF 96990 Glucuronide -> D-glucuronate + SKF 96990 in the periplasm. SKF 96990 Glucuronide beta-glucuronidase  extracellular, periplasmatic, no gene assigned.
- H2O + SKF 89124 Glucuronide -> D-glucuronate + Hydroxy Ropinirole in the cytosol. SKF 89124 Glucuronide beta-glucuronidase, encoded by 702444.3.4680_56.peg.
- H2O + SKF 89124 Glucuronide -> D-glucuronate + Hydroxy Ropinirole in the periplasm. SKF 89124 Glucuronide beta-glucuronidase  extracellular, periplasmatic, no gene assigned.
- 2 H2O + rosuvastatin-glucuronide -> 2 D-glucuronate + 2 H+ + rosuvastatin in the cytosol. rosuvastatin-glucuronide beta-glucuronidase, encoded by 702444.3.4680_56.peg.
- 2 H2O + rosuvastatin-glucuronide -> 2 D-glucuronate + 2 H+ + rosuvastatin in the periplasm. rosuvastatin-glucuronide beta-glucuronidase  extracellular, periplasmatic, no gene assigned.
- R-6-Hydroxywarfarin Glucuronate + H2O -> R-6-Hydroxywarfarin + D-glucuronate + 2 H+ in the cytosol. R-6-Hydroxywarfarin Glucuronate beta-glucuronidase, encoded by 702444.3.4680_56.peg.
- R-6-Hydroxywarfarin Glucuronate + H2O -> R-6-Hydroxywarfarin + D-glucuronate + 2 H+ in the periplasm. R-6-Hydroxywarfarin Glucuronate beta-glucuronidase  extracellular, periplasmatic, no gene assigned.
- R-7-Hydroxy Warfarin Glucuronate + H2O -> R-7-Hydroxywarfarin + D-glucuronate + 2 H+ in the cytosol. R-7-Hydroxy Warfarin Glucuronate beta-glucuronidase, encoded by 702444.3.4680_56.peg.
- R-7-Hydroxy Warfarin Glucuronate + H2O -> R-7-Hydroxywarfarin + D-glucuronate + 2 H+ in the periplasm. R-7-Hydroxy Warfarin Glucuronate beta-glucuronidase  extracellular, periplasmatic, no gene assigned.
- R-8-Hydroxywarfarin Glucuronate + H2O -> R-8-Hydroxywarfarin + D-glucuronate + 2 H+ in the cytosol. R-8-Hydroxywarfarin Glucuronate beta-glucuronidase, encoded by 702444.3.4680_56.peg.
- R-8-Hydroxywarfarin Glucuronate + H2O -> R-8-Hydroxywarfarin + D-glucuronate + 2 H+ in the periplasm. R-8-Hydroxywarfarin Glucuronate beta-glucuronidase  extracellular, periplasmatic, no gene assigned.
- H2O + SCH 488128 -> Ezetimibe + D-glucuronate in the cytosol. SCH 488128 beta-glucuronidase, encoded by 702444.3.4680_56.peg.
- H2O + SCH 488128 -> Ezetimibe + D-glucuronate in the periplasm. SCH 488128 beta-glucuronidase  extracellular, periplasmatic, no gene assigned.
- H2O + SCH 57871 Glucuronide -> D-glucuronate + SCH 57871 in the cytosol. SCH 57871 Glucuronide beta-glucuronidase, encoded by 702444.3.4680_56.peg.
- H2O + SCH 57871 Glucuronide -> D-glucuronate + SCH 57871 in the periplasm. SCH 57871 Glucuronide beta-glucuronidase  extracellular, periplasmatic, no gene assigned.
- H2O + Nw 1689 Acyl Glucuronide -> D-glucuronate + H+ + Nw 1689 (N-Dealkylated Safinamide) in the cytosol. Nw 1689 Acyl Glucuronide beta-glucuronidase, encoded by 702444.3.4680_56.peg.
- H2O + Nw 1689 Acyl Glucuronide -> D-glucuronate + H+ + Nw 1689 (N-Dealkylated Safinamide) in the periplasm. Nw 1689 Acyl Glucuronide beta-glucuronidase  extracellular, periplasmatic, no gene assigned.
- H2O + Sulfathiazole Glucuronide -> D-glucuronate + Sulfathiazole in the cytosol. Sulfathiazole Glucuronide beta-glucuronidase, encoded by 702444.3.4680_56.peg.
- H2O + Sulfathiazole Glucuronide -> D-glucuronate + Sulfathiazole in the periplasm. Sulfathiazole Glucuronide beta-glucuronidase  extracellular, periplasmatic, no gene assigned.
- H2O + simvastatin-acyl-glucuronide -> D-glucuronate + H+ + simvastatin dihydroxy acid form in the cytosol. simvastatin-acyl-glucuronide beta-glucuronidase, encoded by 702444.3.4680_56.peg.
- H2O + simvastatin-acyl-glucuronide -> D-glucuronate + H+ + simvastatin dihydroxy acid form in the periplasm. simvastatin-acyl-glucuronide beta-glucuronidase  extracellular, periplasmatic, no gene assigned.
- H2O + 2-Sulfamoylacetylphenol Glucuronide -> D-glucuronate + H+ + 2-Sulfamoylacetylphenol in the cytosol. 2-Sulfamoylacetylphenol Glucuronide beta-glucuronidase, encoded by 702444.3.4680_56.peg.
- H2O + 2-Sulfamoylacetylphenol Glucuronide -> D-glucuronate + H+ + 2-Sulfamoylacetylphenol in the periplasm. 2-Sulfamoylacetylphenol Glucuronide beta-glucuronidase  extracellular, periplasmatic, no gene assigned.
- H2O + SN38 glucuronide -> D-glucuronate + H+ + SN-38 in the cytosol. SN38 glucuronide beta-glucuronidase, encoded by 702444.3.4680_56.peg.
- H2O + SN38 glucuronide -> D-glucuronate + H+ + SN-38 in the periplasm. SN38 glucuronide beta-glucuronidase  extracellular, periplasmatic, no gene assigned.
- H2O + Sulfinpyrazone Glucuronide -> D-glucuronate + Sulfinpyrazone in the cytosol. Sulfinpyrazone Glucuronide beta-glucuronidase, encoded by 702444.3.4680_56.peg.
- H2O + Sulfinpyrazone Glucuronide -> D-glucuronate + Sulfinpyrazone in the periplasm. Sulfinpyrazone Glucuronide beta-glucuronidase  extracellular, periplasmatic, no gene assigned.
- H2O + Sulfinpyrazone Sulfone Glucuronide -> D-glucuronate + Sulfinpyrazone Sulfone in the cytosol. Sulfinpyrazone Sulfone Glucuronide beta-glucuronidase, encoded by 702444.3.4680_56.peg.
- H2O + Sulfinpyrazone Sulfone Glucuronide -> D-glucuronate + Sulfinpyrazone Sulfone in the periplasm. Sulfinpyrazone Sulfone Glucuronide beta-glucuronidase  extracellular, periplasmatic, no gene assigned.
- H2O + Sitagliptin M3 (Ether Glucuronide Conjugate Of A Hydroxylated Derivative) -> D-glucuronate + Sitagliptin in the cytosol. Sitagliptin M3 (Ether Glucuronide Conjugate Of A Hydroxylated Derivative) beta-glucuronidase, encoded by 702444.3.4680_56.peg.
- H2O + Sitagliptin M3 (Ether Glucuronide Conjugate Of A Hydroxylated Derivative) -> D-glucuronate + Sitagliptin in the periplasm. Sitagliptin M3 (Ether Glucuronide Conjugate Of A Hydroxylated Derivative) beta-glucuronidase  extracellular, periplasmatic, no gene assigned.
- H2O + H+ + Sitagliptin M4 (N-Carbomyl Glucuronide Conjugate) -> CO2 + D-glucuronate + Sitagliptin in the cytosol. Sitagliptin M4 (N-Carbomyl Glucuronide Conjugate) beta-glucuronidase, encoded by 702444.3.4680_56.peg.
- H2O + H+ + Sitagliptin M4 (N-Carbomyl Glucuronide Conjugate) -> CO2 + D-glucuronate + Sitagliptin in the periplasm. Sitagliptin M4 (N-Carbomyl Glucuronide Conjugate) beta-glucuronidase  extracellular, periplasmatic, no gene assigned.
- S-4-Hydroxywarfarin Glucuronate + H2O -> S-4-Hydroxywarfarin + D-glucuronate + 2 H+ in the cytosol. S-4-Hydroxywarfarin Glucuronate beta-glucuronidase, encoded by 702444.3.4680_56.peg.
- S-4-Hydroxywarfarin Glucuronate + H2O -> S-4-Hydroxywarfarin + D-glucuronate + 2 H+ in the periplasm. S-4-Hydroxywarfarin Glucuronate beta-glucuronidase  extracellular, periplasmatic, no gene assigned.
- S-6-Hydroxywarfarin Glucuronate + H2O -> S-6-Hydroxywarfarin + D-glucuronate + 2 H+ in the cytosol. S-6-Hydroxywarfarin Glucuronate beta-glucuronidase, encoded by 702444.3.4680_56.peg.
- S-6-Hydroxywarfarin Glucuronate + H2O -> S-6-Hydroxywarfarin + D-glucuronate + 2 H+ in the periplasm. S-6-Hydroxywarfarin Glucuronate beta-glucuronidase  extracellular, periplasmatic, no gene assigned.
- H2O + N-(2-Methyl-3-Chlorophenyl)-Anthranilic Acid -> D-glucuronate + H+ + Tolfenamic Acid in the cytosol. N-(2-Methyl-3-Chlorophenyl)-Anthranilic Acid beta-glucuronidase, encoded by 702444.3.4680_56.peg.
- H2O + N-(2-Methyl-3-Chlorophenyl)-Anthranilic Acid -> D-glucuronate + H+ + Tolfenamic Acid in the periplasm. N-(2-Methyl-3-Chlorophenyl)-Anthranilic Acid beta-glucuronidase  extracellular, periplasmatic, no gene assigned.
- H2O + Troglitazone Glucuronide -> D-glucuronate + Troglitazone in the cytosol. Troglitazone Glucuronide beta-glucuronidase, encoded by 702444.3.4680_56.peg.
- H2O + Troglitazone Glucuronide -> D-glucuronate + Troglitazone in the periplasm. Troglitazone Glucuronide beta-glucuronidase  extracellular, periplasmatic, no gene assigned.
- H2O + N-(2-Hydroxymethyl-3-Chlorophenyl)-Anthranilic Acid -> D-glucuronate + H+ + Tolfenamic Acid 2 in the cytosol. N-(2-Hydroxymethyl-3-Chlorophenyl)-Anthranilic Acid beta-glucuronidase, encoded by 702444.3.4680_56.peg.
- H2O + N-(2-Hydroxymethyl-3-Chlorophenyl)-Anthranilic Acid -> D-glucuronate + H+ + Tolfenamic Acid 2 in the periplasm. N-(2-Hydroxymethyl-3-Chlorophenyl)-Anthranilic Acid beta-glucuronidase  extracellular, periplasmatic, no gene assigned.
- H2O + N-(2-Hydroxymethyl-3-Chloro-4-Hydroxyphenyl)-Anthranilic Acid -> D-glucuronate + H+ + Tolfenamic Acid 2A in the cytosol. N-(2-Hydroxymethyl-3-Chloro-4-Hydroxyphenyl)-Anthranilic Acid beta-glucuronidase, encoded by 702444.3.4680_56.peg.
- H2O + N-(2-Hydroxymethyl-3-Chloro-4-Hydroxyphenyl)-Anthranilic Acid -> D-glucuronate + H+ + Tolfenamic Acid 2A in the periplasm. N-(2-Hydroxymethyl-3-Chloro-4-Hydroxyphenyl)-Anthranilic Acid beta-glucuronidase  extracellular, periplasmatic, no gene assigned.
- H2O + N-(2-Formyl-3-Chlorophenyl) Anthranilic Acid -> D-glucuronate + H+ + Tolfenamic Acid 3 in the cytosol. N-(2-Formyl-3-Chlorophenyl) Anthranilic Acid beta-glucuronidase, encoded by 702444.3.4680_56.peg.
- H2O + N-(2-Formyl-3-Chlorophenyl) Anthranilic Acid -> D-glucuronate + H+ + Tolfenamic Acid 3 in the periplasm. N-(2-Formyl-3-Chlorophenyl) Anthranilic Acid beta-glucuronidase  extracellular, periplasmatic, no gene assigned.
- H2O + Tolfenamic Acid M4A -> D-glucuronate + H+ + Tolfenamic Acid 1A in the cytosol. Tolfenamic Acid M4A beta-glucuronidase, encoded by 702444.3.4680_56.peg.
- H2O + Tolfenamic Acid M4A -> D-glucuronate + H+ + Tolfenamic Acid 1A in the periplasm. Tolfenamic Acid M4A beta-glucuronidase  extracellular, periplasmatic, no gene assigned.
- H2O + N-(2-Methyl-3- Chloro-4-Hydroxyphenyl)-Anthranilic Acid -> D-glucuronate + H+ + Tolfenamic Acid 1A in the cytosol. N-(2-Methyl-3- Chloro-4-Hydroxyphenyl)-Anthranilic Acid beta-glucuronidase, encoded by 702444.3.4680_56.peg.
- H2O + N-(2-Methyl-3- Chloro-4-Hydroxyphenyl)-Anthranilic Acid -> D-glucuronate + H+ + Tolfenamic Acid 1A in the periplasm. N-(2-Methyl-3- Chloro-4-Hydroxyphenyl)-Anthranilic Acid beta-glucuronidase  extracellular, periplasmatic, no gene assigned.
- H2O + Tolfenamic Acid M5A -> D-glucuronate + Tolfenamic Acid 1B in the cytosol. Tolfenamic Acid M5A beta-glucuronidase, encoded by 702444.3.4680_56.peg.
- H2O + Tolfenamic Acid M5A -> D-glucuronate + Tolfenamic Acid 1B in the periplasm. Tolfenamic Acid M5A beta-glucuronidase  extracellular, periplasmatic, no gene assigned.
- H2O + Tolfenamic Acid M5B -> D-glucuronate + N-(2-Methyl-3-Chloro-5-Hydroxyphenyl)-Anthranilic Acid in the cytosol. Tolfenamic Acid M5B beta-glucuronidase, encoded by 702444.3.4680_56.peg.
- H2O + N-(2-Methyl-3-Chloro-5-Hydroxyphenyl)-Anthranilic Acid -> D-glucuronate + H+ + Tolfenamic Acid 1B in the cytosol. N-(2-Methyl-3-Chloro-5-Hydroxyphenyl)-Anthranilic Acid beta-glucuronidase, encoded by 702444.3.4680_56.peg.
- H2O + Tolfenamic Acid M5B -> D-glucuronate + N-(2-Methyl-3-Chloro-5-Hydroxyphenyl)-Anthranilic Acid in the periplasm. Tolfenamic Acid M5B beta-glucuronidase  extracellular, periplasmatic, no gene assigned.
- H2O + N-(2-Methyl-3-Chloro-5-Hydroxyphenyl)-Anthranilic Acid -> D-glucuronate + H+ + Tolfenamic Acid 1B in the periplasm. N-(2-Methyl-3-Chloro-5-Hydroxyphenyl)-Anthranilic Acid beta-glucuronidase  extracellular, periplasmatic, no gene assigned.
- H2O + N-(2-Carboxy-3-Chlorophenyl)-Anthranilic Acid -> D-glucuronate + H+ + Tolfenamic Acid 4 in the cytosol. N-(2-Carboxy-3-Chlorophenyl)-Anthranilic Acid beta-glucuronidase, encoded by 702444.3.4680_56.peg.
- H2O + N-(2-Carboxy-3-Chlorophenyl)-Anthranilic Acid -> D-glucuronate + H+ + Tolfenamic Acid 4 in the periplasm. N-(2-Carboxy-3-Chlorophenyl)-Anthranilic Acid beta-glucuronidase  extracellular, periplasmatic, no gene assigned.
- H2O + N-(2-Methyl-3-Chloro-4-Metoxyphenyl)-Anthranilic Acid -> D-glucuronate + H+ + Tolfenamic Acid 1X in the cytosol. N-(2-Methyl-3-Chloro-4-Metoxyphenyl)-Anthranilic Acid beta-glucuronidase, encoded by 702444.3.4680_56.peg.
- H2O + N-(2-Methyl-3-Chloro-4-Metoxyphenyl)-Anthranilic Acid -> D-glucuronate + H+ + Tolfenamic Acid 1X in the periplasm. N-(2-Methyl-3-Chloro-4-Metoxyphenyl)-Anthranilic Acid beta-glucuronidase  extracellular, periplasmatic, no gene assigned.
- H2O + Telmisartan Glucuronide -> D-glucuronate + H+ + Telmisartan in the cytosol. Telmisartan Glucuronide beta-glucuronidase, encoded by 702444.3.4680_56.peg.
- H2O + Telmisartan Glucuronide -> D-glucuronate + H+ + Telmisartan in the periplasm. Telmisartan Glucuronide beta-glucuronidase  extracellular, periplasmatic, no gene assigned.
- H2O + Tolcapone N-Acetyl Amino Glucuronide -> D-glucuronate + Tolcapone N-Acetyl Amino Metabolite in the cytosol. Tolcapone N-Acetyl Amino Glucuronide beta-glucuronidase, encoded by 702444.3.4680_56.peg.
- H2O + Tolcapone N-Acetyl Amino Glucuronide -> D-glucuronate + Tolcapone N-Acetyl Amino Metabolite in the periplasm. Tolcapone N-Acetyl Amino Glucuronide beta-glucuronidase  extracellular, periplasmatic, no gene assigned.
- H2O + Tolcapone Amine Glucuronide -> D-glucuronate + Tolcapone Amine Derivative in the cytosol. Tolcapone Amine Glucuronide beta-glucuronidase, encoded by 702444.3.4680_56.peg.
- H2O + Tolcapone Amine Glucuronide -> D-glucuronate + Tolcapone Amine Derivative in the periplasm. Tolcapone Amine Glucuronide beta-glucuronidase  extracellular, periplasmatic, no gene assigned.
- H2O + Tolcapone 3-Beta-D-Glucuronide -> D-glucuronate + Tolcapone in the cytosol. Tolcapone 3-Beta-D-Glucuronide beta-glucuronidase, encoded by 702444.3.4680_56.peg.
- H2O + Tolcapone 3-Beta-D-Glucuronide -> D-glucuronate + Tolcapone in the periplasm. Tolcapone 3-Beta-D-Glucuronide beta-glucuronidase  extracellular, periplasmatic, no gene assigned.
- H2O + Tempol 1-O-Glucuronide And 4-O-Glucoside -> D-glucuronate + H+ + Tempol 4-O-Glucoside in the cytosol. Tempol 1-O-Glucuronide And 4-O-Glucoside beta-glucuronidase, encoded by 702444.3.4680_56.peg.
- H2O + Tempol 1-O-Glucuronide And 4-O-Glucoside -> D-glucuronate + H+ + Tempol 4-O-Glucoside in the periplasm. Tempol 1-O-Glucuronide And 4-O-Glucoside beta-glucuronidase  extracellular, periplasmatic, no gene assigned.
- H2O + Tempol 4-O-Glucuronide -> D-glucuronate + H+ + Tempol Hydroxylamine in the cytosol. Tempol 4-O-Glucuronide beta-glucuronidase, encoded by 702444.3.4680_56.peg.
- H2O + Tempol 4-O-Glucuronide -> D-glucuronate + H+ + Tempol Hydroxylamine in the periplasm. Tempol 4-O-Glucuronide beta-glucuronidase  extracellular, periplasmatic, no gene assigned.
- H2O + thiomethyl-sulphoxide-acetaminophen-glucuronide -> D-glucuronate + thiomethyl-sulphoxide-conjugate-acetaminophen in the cytosol. thiomethyl-sulphoxide-acetaminophen-glucuronide beta-glucuronidase, encoded by 702444.3.4680_56.peg.
- H2O + thiomethyl-sulphoxide-acetaminophen-glucuronide -> D-glucuronate + thiomethyl-sulphoxide-conjugate-acetaminophen in the periplasm. thiomethyl-sulphoxide-acetaminophen-glucuronide beta-glucuronidase  extracellular, periplasmatic, no gene assigned.
- 527 H2O + Oat spelt xylan -> 528 aldehydo-D-xylose in the periplasm. Xylan degradation, assumed extracellular, periplasmatic, no gene assigned.
- 1133 H2O + Xyloglucan -> 6 L-arabinose + 60 L-fucose + 108 D-Galactose + 600 D-glucose + 360 aldehydo-D-xylose in the periplasm. Xyluglucan degradation, gut microbiota specific, periplasmatic, no gene assigned.
- 2 S-Adenosyl-L-homocysteine + Eltrombopag M3 (Glucuronide Conjugate) + 4 H+ + 2 NADH -> 2 S-Adenosyl-L-methionine + D-glucuronate + 2 NAD+ + Sb-611855 (Intermediate Of M3) in the cytosol. Eltrombopag M3 (Glucuronide Conjugate) beta-glucuronidase, encoded by 702444.3.4680_56.peg.
- S-Adenosyl-L-methionine + glucuronide-conjugate of 3-methoxy-acetaminophen + H2O -> 3-methoxy-acetaminophen + S-Adenosyl-L-homocysteine + D-glucuronate + H+ in the cytosol. glucuronide-conjugate of 3-methoxy-acetaminophen beta-glucuronidase, encoded by 702444.3.4680_56.peg.
- 2 S-Adenosyl-L-homocysteine [cytosol] + Eltrombopag M3 (Glucuronide Conjugate) [periplasm] + 4 H+ [cytosol] + 2 NADH [cytosol] -> 2 S-Adenosyl-L-methionine [cytosol] + D-glucuronate [periplasm] + 2 NAD+ [cytosol] + Sb-611855 (Intermediate Of M3) [periplasm]. Eltrombopag M3 (Glucuronide Conjugate) beta-glucuronidase  extracellular, periplasmatic, no gene assigned.
- S-Adenosyl-L-methionine [cytosol] + glucuronide-conjugate of 3-methoxy-acetaminophen [periplasm] + H2O [periplasm] -> 3-methoxy-acetaminophen [periplasm] + S-Adenosyl-L-homocysteine [cytosol] + D-glucuronate [periplasm] + H+ [periplasm]. glucuronide-conjugate of 3-methoxy-acetaminophen beta-glucuronidase  extracellular, periplasmatic, no gene assigned.